One subsystem of AGORA2 Clostridioides difficile 70 100 2010, a genome-scale metabolic model of Clostridioides difficile 70 100 2010, version 2.01: 11 reactions and 18 genes.

1. Carbamoyl-Phosphate Synthase (Glutamine-Hydrolysing), EC 6.3.5.5
   2 ATP + L-glutamine + H2O + Bicarbonate -> 2 ADP + Carbamoyl phosphate + L-glutamate + 2 H+ + phosphate  (cytosol)
   Genes: 1002369.4.1081_4.peg or 1002369.4.2617_4.peg

2. aspartate carbamoyltransferase, EC 2.1.3.2
   L-aspartate + Carbamoyl phosphate -> N-Carbamoyl-L-aspartate + H+ + phosphate  (cytosol)
   Genes: 1002369.4.437_5.peg

3. Dihydroorotase, EC 3.5.2.3
   (S)-dihydroorotate + H2O <-> N-Carbamoyl-L-aspartate + H+  (cytosol)
   Genes: 1002369.4.1532_6.peg

4. dihydoorotic acid dehydrogenase (quinone8), EC 1.3.5.2
   (S)-dihydroorotate + Ubiquinone-8 -> Orotate + Ubiquinol-8  (cytosol)
   Genes: 1002369.4.256.peg or 1002369.4.351_7.peg

5. Orotidine-5-phosphate pyrophosphate phosphoribosyltransferase, EC 2.4.2.10
   Orotate + 5-Phospho-alpha-D-ribose 1-diphosphate -> Orotidine 5-phosphate + Diphosphate  (cytosol)
   Genes: 1002369.4.440_13.peg

6. Orotidine-5-Phosphate Decarboxylase, EC 4.1.1.23
   H+ + Orotidine 5-phosphate -> CO2 + UMP  (cytosol)
   Genes: 1002369.4.1080_14.peg

7. dihydroorotic acid (menaquinone-8), EC 1.3.5.2
   (S)-dihydroorotate + Menaquinone 8 -> Menaquinol 8 + Orotate  (cytosol)
   Genes: 1002369.4.256.peg or 1002369.4.351_7.peg

8. Uridine Kinase (ATP:Uridine), EC 2.7.1.213, 2.7.1.48
   ATP + Uridine -> ADP + H+ + UMP  (cytosol)
   Genes: HMPREF9945_RS09835 or KNZ77_RS03080 [WP_003436982.1]

9. uridine kinase (GTP:Uridine), EC 2.7.1.48
   GTP + Uridine -> GDP + H+ + UMP  (cytosol)
   Genes: KNZ77_RS03080 [WP_003436982.1] or HMPREF9945_RS09835

10. uridine kinase (ITP:Uridine), EC 2.7.1.48
   ITP(3-) + Uridine -> H+ + IDP(3-) + UMP  (cytosol)
   Genes: KNZ77_RS03080 [WP_003436982.1] or HMPREF9945_RS09835

11. yUMP synthetase, EC 4.2.1.70
   alpha-D-Ribose 5-phosphate + uracil <-> H2O + Pseudouridine 5-phosphate  (cytosol)
   Genes: ((HMPREF9945_RS04440 or HMPREF9945_RS13035) and (truB [WP_003428232.1] or HMPREF9945_RS06530)) or (HMPREF9945_RS00630 and HMPREF9945_RS15520 and unknown gene and (WP_003435147.1 or HMPREF9945_RS14565) and unknown genes

Genes: 1002369.4.437_5.peg, 1002369.4.1081_4.peg, 1002369.4.2617_4.peg, 1002369.4.256.peg, 1002369.4.351_7.peg, 1002369.4.1532_6.peg, 1002369.4.1080_14.peg, 1002369.4.440_13.peg, HMPREF9945_RS09835, KNZ77_RS03080, HMPREF9945_RS04440, HMPREF9945_RS13035, truB, HMPREF9945_RS06530, HMPREF9945_RS00630, HMPREF9945_RS15520, WP_003435147.1, HMPREF9945_RS14565

Subsystem: Pyrimidine synthesis